alpha-Linolenic acid metabolism in Paracoccus yeei
Subsystem of 147645.106 (emmamglass/ProbioticsAndWomensHealth), a genome-scale metabolic model of Paracoccus yeei. It holds 3 reactions and 1 gene.
The model file names no subsystems; reactions are grouped by the subsystem or pathway that their identifiers have in BiGG, VMH, KEGG or MetaCyc, so a group may be only a fragment of its pathway.
Identifiers like pye:A6J80_02210 are KEGG genes, often of other species, which seem to stand in for this genome's matching genes.

1. rxn07689 (rxn07689_c), EC 2.3.1.16
   (+)-7-Isojasmonic acid CoA + Acetyl-CoA <-> 3-Oxo-OPC4-CoA + CoA  (cytosol)
   Genes: pye:A6J80_02210

2. rxn07681 (rxn07681_c), EC 2.3.1.16
   OPC6-CoA + Acetyl-CoA <-> 3-Oxo-OPC8-CoA + CoA  (cytosol)
   Genes: pye:A6J80_02210

3. rxn07685 (rxn07685_c), EC 2.3.1.16
   OPC4-CoA + Acetyl-CoA <-> 3-Oxo-OPC6-CoA + CoA  (cytosol)
   Genes: pye:A6J80_02210